One subsystem of Gut microbiome atlas model msp_1331, a genome-scale metabolic model of Hafnia paralvei (metagenomic species pangenome msp_1331): 11 reactions.
The model file names no subsystems; reactions are grouped by the subsystem or pathway that their identifiers have in BiGG, VMH, KEGG or MetaCyc, so a group may be only a fragment of its pathway.

- H2O + CELB → 2 beta-D-Glucose in the cytosol. beta-D-Glucoside glucohydrolase (EC 3.2.1.21), no gene assigned.
- H2O + CELB → 2 D-Glucose in the cytosol. 1,4-beta-D-Glucan glucohydrolase (EC 3.2.1.74, 3.2.1.21), no gene assigned.
- Maltose + Amylotriose ⇌ D-Glucose + Maltotetraose in the cytosol. Amylomaltase (maltotriose) (EC 2.4.1.25), no gene assigned.
- Maltose + Maltotetraose ⇌ D-Glucose + Maltopentaose in the cytosol. Amylomaltase (maltotetraose) (EC 2.4.1.25), no gene assigned.
- Maltose + Maltopentaose ⇌ D-Glucose + Maltohexaose in the cytosol. Amylomaltase (maltopentaose) (EC 2.4.1.25), no gene assigned.
- H+ + UDPglucuronate ⇌ CO2 + UDP-xylose in the cytosol. UDP-D-glucuronate carboxy-lyase (EC 4.1.1.35), no gene assigned.
- UDPglucuronate ⇌ UDPgalacturonate in the cytosol. UDPglucuronate 4-epimerase (EC 5.1.3.6), no gene assigned.
- Phosphate + H+ + Starch ⇌ Glucose-1-phosphate + Amylose in the cytosol. 1,4-alpha-D-Glucan:orthophosphate alpha-D-glucosyltransferase (EC 2.4.1.1), no gene assigned.
- ATP + Glucose-1-phosphate ⇌ PPi + ADPglucose in the cytosol. ATP:alpha-D-glucose-1-phosphate adenyltransferase (EC 2.7.7.27), no gene assigned.
- H2O + D-Glucoside → D-Glucose + ROH in the cytosol. D-Glucoside glucohydrolase (EC 3.2.1.21), no gene assigned.
- H+ + Maltose + Protein N-pros-phosphohistidine → maltose-6-phosphate + Protein histidine in the cytosol. Protein-N(pai)-phosphohistidine:sugar N(pai)-phosphotransferase (EC 2.7.1.69), no gene assigned.

Subsystem: Starch and sucrose metabolism